Glycolysis / Gluconeogenesis in Lactiplantibacillus plantarum CMPG5300
Subsystem of Lactobacillus plantarum CMPG5300 (Tjmoutinho/Lactobacillus), a genome-scale metabolic model of Lactiplantibacillus plantarum CMPG5300. It holds 21 reactions and 42 genes.
The model file names no subsystems; reactions are grouped by the subsystem or pathway that their identifiers have in BiGG, VMH, KEGG or MetaCyc, so a group may be only a fragment of its pathway.

- ATP + Oxaloacetate -> ADP + CO2 + Phosphoenolpyruvate in the cytosol. ATP:oxaloacetate carboxy-lyase (transphosphorylating;phosphoenolpyruvate-forming) (EC 4.1.1.49), encoded by 1304889_._3_._peg_._2931.
- Oxaloacetate + ITP <-> CO2 + Phosphoenolpyruvate + IDP in the cytosol. ITP:oxaloacetate carboxy-lyase (adding ITP; phosphoenolpyruvate-forming) (EC 4.1.1.32), encoded by 1304889_._3_._peg_._1414.
- ATP + Pyruvate <-> ADP + Phosphoenolpyruvate + H+ in the cytosol. ATP:pyruvate 2-O-phosphotransferase (EC 2.7.1.40), encoded by 1304889_._3_._peg_._1662.
- 2-Phospho-D-glycerate <-> H2O + Phosphoenolpyruvate in the cytosol. 2-phospho-D-glycerate hydro-lyase (phosphoenolpyruvate-forming) (EC 4.2.1.11), encoded by 1304889_._3_._peg_._1248 or 1304889_._3_._peg_._1682 or 1304889_._3_._peg_._636.
- H2O + Salicin-6P -> beta-D-Glucose 6-phosphate + Saligenin in the cytosol. Salicin 6-phosphate glucohydrolase (EC 3.2.1.86), encoded by (1304889_._3_._peg_._1219 or 1304889_._3_._peg_._2394 or 1304889_._3_._peg_._2395 or 1304889_._3_._peg_._2585 or 1304889_._3_._peg_._2702 or 1304889_._3_._peg_._3012 or 1304889_._3_._peg_._3024 or 1304889_._3_._peg_._3025 or 1304889_._3_._peg_._397) or (1304889_._3_._peg_._1219 or 1304889_._3_._peg_._2394 or 1304889_._3_._peg_._2395 or 1304889_._3_._peg_._2585 or 1304889_._3_._peg_._2702 or 1304889_._3_._peg_._3012 or 1304889_._3_._peg_._3024 or 1304889_._3_._peg_._3025 or 1304889_._3_._peg_._397).
- beta-D-Glucose 6-phosphate <-> D-fructose-6-phosphate in the cytosol. beta-D-Glucose 6-phosphate ketol-isomerase (EC 5.3.1.9), encoded by 1304889_._3_._peg_._2166.
- ATP + beta-D-Glucose <-> ADP + H+ + beta-D-Glucose 6-phosphate in the cytosol. ATP:beta-D-glucose 6-phosphotransferase (EC 2.7.1.1, 2.7.1.2), encoded by 1304889_._3_._peg_._1377.
- D-glucose-6-phosphate <-> beta-D-Glucose 6-phosphate in the cytosol. alpha-D-Glucose 6-phosphate ketol-isomerase (EC 5.1.3.15, 5.3.1.9), encoded by 1304889_._3_._peg_._2166.
- NAD + Phosphate + Glyceraldehyde3-phosphate <-> NADH + H+ + 1,3-Bisphospho-D-glycerate in the cytosol. D-Glyceraldehyde-3-phosphate:NAD+ oxidoreductase(phosphorylating) (EC 1.2.1.12, 1.2.1.59), encoded by 1304889_._3_._peg_._633.
- ATP + 3-Phosphoglycerate <-> ADP + 1,3-Bisphospho-D-glycerate in the cytosol. ATP:3-phospho-D-glycerate 1-phosphotransferase (EC 2.7.2.3), encoded by 1304889_._3_._peg_._634.
- Oxaloacetate + GTP -> CO2 + GDP + Phosphoenolpyruvate in the cytosol. GTP:oxaloacetate carboxy-lyase (adding GTP;phosphoenolpyruvate-forming) (EC 4.1.1.32), encoded by 1304889_._3_._peg_._1414.
- NAD + L-Lactate <-> NADH + Pyruvate + H+ in the cytosol. (S)-Lactate:NAD+ oxidoreductase (EC 1.1.1.27), encoded by (1304889_._3_._peg_._1094 or 1304889_._3_._peg_._2053 or 1304889_._3_._peg_._316 or 1304889_._3_._peg_._470 or 1304889_._3_._peg_._909) or (1304889_._3_._peg_._1094 or 1304889_._3_._peg_._2053 or 1304889_._3_._peg_._316 or 1304889_._3_._peg_._470 or 1304889_._3_._peg_._909).
- Pyruvate + TPP + H+ -> CO2 + 2-Hydroxyethyl-ThPP in the cytosol. pyruvate:thiamin diphosphate acetaldehydetransferase (decarboxylating) (EC 1.2.4.1, 2.2.1.6, 4.1.1.1), encoded by 1304889_._3_._peg_._831 or (1304889_._3_._peg_._1878 and 1304889_._3_._peg_._1879).
- Lipoamide + 2-Hydroxyethyl-ThPP <-> TPP + S-Acetyldihydrolipoamide in the cytosol. 2-(alpha-Hydroxyethyl)thiamine diphosphate:lipoamide (EC 1.2.4.1), encoded by 1304889_._3_._peg_._1878 and 1304889_._3_._peg_._1879.
- Acetyl-CoA + Dihydrolipoamide <-> CoA + S-Acetyldihydrolipoamide in the cytosol. acetyl-CoA:enzyme N6-(dihydrolipoyl)lysine S-acetyltransferase (EC 2.3.1.12), encoded by 1304889_._3_._peg_._1877.
- Glyceraldehyde3-phosphate <-> Glycerone-phosphate in the cytosol. D-glyceraldehyde-3-phosphate aldose-ketose-isomerase (EC 5.3.1.1), encoded by 1304889_._3_._peg_._635.
- H2O + Arbutin-6P -> Quinol + beta-D-Glucose 6-phosphate in the cytosol. Arbutin 6-phosphate glucohydrolase (EC 3.2.1.86), encoded by (1304889_._3_._peg_._1219 or 1304889_._3_._peg_._2394 or 1304889_._3_._peg_._2395 or 1304889_._3_._peg_._2585 or 1304889_._3_._peg_._2702 or 1304889_._3_._peg_._3012 or 1304889_._3_._peg_._3024 or 1304889_._3_._peg_._3025 or 1304889_._3_._peg_._397) or (1304889_._3_._peg_._1219 or 1304889_._3_._peg_._2394 or 1304889_._3_._peg_._2395 or 1304889_._3_._peg_._2585 or 1304889_._3_._peg_._2702 or 1304889_._3_._peg_._3012 or 1304889_._3_._peg_._3024 or 1304889_._3_._peg_._3025 or 1304889_._3_._peg_._397).
- 2-Phospho-D-glycerate <-> 3-Phosphoglycerate in the cytosol. 2-Phospho-D-glycerate 2,3-phosphomutase (EC 5.4.2.1, 5.4.2.11, 5.4.2.12), encoded by 1304889_._3_._peg_._2736 or 1304889_._3_._peg_._521.
- NAD + Ethanol <-> NADH + H+ + Acetaldehyde in the cytosol. Ethanol:NAD+ oxidoreductase (EC 1.1.1.1, 1.1.1.71), encoded by (1304889_._3_._peg_._1456 or 1304889_._3_._peg_._2475 or 1304889_._3_._peg_._2630 or 1304889_._3_._peg_._297 or 1304889_._3_._peg_._3153) or (1304889_._3_._peg_._1456 or 1304889_._3_._peg_._2475 or 1304889_._3_._peg_._2630 or 1304889_._3_._peg_._297 or 1304889_._3_._peg_._3153).
- Glucose-1-phosphate <-> D-glucose-6-phosphate in the cytosol. alpha-D-Glucose 1-phosphate 1,6-phosphomutase (EC 5.4.2.2, 5.4.2.5), encoded by 1304889_._3_._peg_._612 or (1304889_._3_._peg_._28 or 1304889_._3_._peg_._59).
- D-Glucose <-> beta-D-Glucose in the cytosol. D-glucose 1-epimerase (EC 5.1.3.3), encoded by 1304889_._3_._peg_._1518 or 1304889_._3_._peg_._2987 or 1304889_._3_._peg_._666.

Genes: 1304889_._3_._peg_._2931, 1304889_._3_._peg_._1878, 1304889_._3_._peg_._1879, 1304889_._3_._peg_._1414, 1304889_._3_._peg_._1662, 1304889_._3_._peg_._1219, 1304889_._3_._peg_._2394, 1304889_._3_._peg_._2395, 1304889_._3_._peg_._2585, 1304889_._3_._peg_._2702, 1304889_._3_._peg_._3012, 1304889_._3_._peg_._3024, 1304889_._3_._peg_._3025, 1304889_._3_._peg_._397, 1304889_._3_._peg_._633, 1304889_._3_._peg_._2166, 1304889_._3_._peg_._1094, 1304889_._3_._peg_._2053, 1304889_._3_._peg_._316, 1304889_._3_._peg_._470, 1304889_._3_._peg_._909, 1304889_._3_._peg_._635, 1304889_._3_._peg_._1877, 1304889_._3_._peg_._1377, 1304889_._3_._peg_._634, 1304889_._3_._peg_._2736, 1304889_._3_._peg_._521, 1304889_._3_._peg_._1456, 1304889_._3_._peg_._2475, 1304889_._3_._peg_._2630, 1304889_._3_._peg_._297, 1304889_._3_._peg_._3153, 1304889_._3_._peg_._831, 1304889_._3_._peg_._1248, 1304889_._3_._peg_._1682, 1304889_._3_._peg_._636, 1304889_._3_._peg_._612, 1304889_._3_._peg_._28, 1304889_._3_._peg_._59, 1304889_._3_._peg_._1518, 1304889_._3_._peg_._2987, 1304889_._3_._peg_._666